One subsystem of Pseudomonas_A_stutzeri_MAG_01__testmultiplegenomes_RAST_fbamodel_SEED_model (TheMEMOLab/SalmonMicrobialGenomeAtlas_SMGA), a genome-scale metabolic model of an organism or community that the file does not name: 3 reactions and 3 genes.
The model file names no subsystems; reactions are grouped by the subsystem or pathway that their identifiers have in BiGG, VMH, KEGG or MetaCyc, so a group may be only a fragment of its pathway.

1. UDP-N-acetylmuramate:L-alanine ligase (ADP-forming), EC 6.3.2.8
   ATP + L-Alanine + UDP-MurNAc -> ADP + Phosphate + H+ + UDP-N-acetylmuramoyl-L-alanine  (cytosol_0)
   Genes: Pseudomonas_A_stutzeri_MAG_01__testmultiplegenomes.RAST.CDS.151

2. UDP-N-acetylmuramoyl-L-alanine:D-glutamate ligase(ADP-forming), EC 6.3.2.9
   ATP + D-Glutamate + UDP-N-acetylmuramoyl-L-alanine -> ADP + Phosphate + H+ + UDP-N-acetylmuramoyl-L-alanyl-D-glutamate  (cytosol_0)
   Genes: Pseudomonas_A_stutzeri_MAG_01__testmultiplegenomes.RAST.CDS.148

3. glutamate racemase, EC 5.1.1.3
   L-Glutamate <-> D-Glutamate  (cytosol_0)
   Genes: Pseudomonas_A_stutzeri_MAG_01__testmultiplegenomes.RAST.CDS.2281

Subsystem: D-Glutamine and D-glutamate metabolism